A KEGG organism pathway
Organism: Corynebacterium diphtheriae VA01 (Prokaryotes > Bacteria > Actinomycetota > Corynebacterium)
Derived from the reference map by orthology, which does not show that the pathway is active here.
Only part of this genome's gene assignments is listed here.

[Genes]
- CDVA01_0704: putative folate reductase [K00287; EC 1.5.1.3]
- metH (CDVA01_1129): 5-methyltetrahydrofolate-homocysteinemethyltransferase [K00548; EC 2.1.1.13]
- thyA (CDVA01_0705): thymidylate synthase [K00560; EC 2.1.1.45]
- glyA (CDVA01_0805): serine hydroxymethyltransferase [K00600; EC 2.1.2.1]
- CDVA01_0740: hypothetical protein [K01934; EC 6.3.3.2]

Name of this pathway: Folate transport and metabolism - Corynebacterium diphtheriae VA01
KEGG pathway cdv04981
Class: Organismal Systems > Digestive system
